One subsystem of 654.213 (emmamglass/ProbioticsAndWomensHealth), a genome-scale metabolic model of Aeromonas veronii: 11 reactions and 17 genes.
The model file names no subsystems; reactions are grouped by the subsystem or pathway that their identifiers have in BiGG, VMH, KEGG or MetaCyc, so a group may be only a fragment of its pathway.
Identifiers like asa:ASA_2860 are KEGG genes, often of other species, which seem to stand in for this genome's matching genes.

1. primary_alcohol:NAD+ oxidoreductase, EC 1.1.1.1, 1.1.1.71
   1-Alcohol + NAD ⇌ RCHO + NADH + H+  (cytosol)
   Genes: asa:ASA_2860 or reh:H16_B1699 or avo:AMS64_12775 or aem:CK911_16415 or avo:AMS64_16375

2. Aldehyde:NAD+ oxidoreductase, EC 1.2.1.3, 1.2.1.5
   H2O + NAD + RCHO ⇌ Fatty acid + NADH + 2 H+  (cytosol)
   Genes: bxe:Bxe_A0172

3. Butanoyl-CoA:oxygen 2-oxidoreductase, EC 1.3.3.6, 1.3.8.1, 1.3.99.-
   FAD + Butyryl-CoA ⇌ Crotonyl-CoA + FADH2  (cytosol)
   Genes: fnu:FN1424 or bmb:BruAb1_1314 or avo:AMS64_13680 or avr:B565_1194

4. Probable Enoyl-Coa Hydratase/Isomerase, EC 4.2.1.-, 4.2.1.17, 4.2.1.55
   H2O + Crotonyl-CoA ⇌ (S)-3-Hydroxybutyryl-CoA  (cytosol)
   Genes: bph:Bphy_4841 or dex:HWD60_13890 or txi:TH3_10075 or avr:B565_2037 or avr:B565_3934 or pmar:B0X71_17480

5. (S)-3-Hydroxybutanoyl-CoA 3-epimerase, EC 5.1.2.3
   (S)-3-Hydroxybutyryl-CoA ⇌ (R)-3-Hydroxybutanoyl-CoA  (cytosol)
   Genes: avr:B565_2037 or avr:B565_3934

6. Long-Chain-3-Hydroxyacyl-Coa Dehydrogenase, EC 1.1.1.211, 1.1.1.35
   NAD + (S)-3-Hydroxybutyryl-CoA ⇌ NADH + H+ + Acetoacetyl-CoA  (cytosol)
   Genes: avr:B565_2037 or avr:B565_3934

7. Acetyl-Coa C-Acyltransferase, Putative / 3-Ketoacyl-Coa Thiolase, Putative, EC 2.3.1.9
   2 Acetyl-CoA ⇌ CoA + Acetoacetyl-CoA  (cytosol)
   Genes: avr:B565_2050

8. Lauroyl-CoA:(acceptor) 2,3-oxidoreductase, EC 1.3.3.6, 1.3.99.-, 1.3.99.13
   (2E)-Dodecenoyl-CoA + FADH2 → FAD + Lauroyl-CoA  (cytosol)
   Genes: avo:AMS64_13680 or avr:B565_1194

9. Octanoyl-CoA:oxygen 2-oxidoreductase, EC 1.3.3.6, 1.3.99.-, 1.3.99.13
   (2E)-Octenoyl-CoA + FADH2 → FAD + Octanoyl-CoA  (cytosol)
   Genes: avo:AMS64_13680 or avr:B565_1194

10. Decanoyl-CoA:(acceptor) 2,3-oxidoreductase, EC 1.3.3.6, 1.3.99.-, 1.3.99.13
   (2E)-Decenoyl-CoA + FADH2 → FAD + Decanoyl-CoA  (cytosol)
   Genes: avo:AMS64_13680 or avr:B565_1194

11. cis,cis-3,6-Dodecadienoyl-CoA delta3-cis-delta2-trans-isomerase, EC 5.3.3.8
   cis,cis-3,6-Dodecadienoyl-CoA ⇌ trans,cis-Lauro-2,6-dienoyl-CoA  (cytosol)
   Genes: avr:B565_3934

Genes: asa:ASA_2860, reh:H16_B1699, avo:AMS64_12775, aem:CK911_16415, avo:AMS64_16375, fnu:FN1424, bmb:BruAb1_1314, avo:AMS64_13680, avr:B565_1194, bxe:Bxe_A0172, bph:Bphy_4841, dex:HWD60_13890, txi:TH3_10075, avr:B565_2037, avr:B565_3934, pmar:B0X71_17480, avr:B565_2050

Subsystem: Fatty Acid Degradation